A KEGG organism pathway
Organism: Coprobacter fastidiosus (Prokaryotes > Bacteria > Bacteroidota > Coprobacter) (part 2 of 2)
Derived from the reference map by orthology, which does not show that the pathway is active here.

## Further reactions
- trans,trans-Farnesyl diphosphate <=> all-trans-Octaprenyl diphosphate. trans,trans-Farnesyl diphosphate + 5 Isopentenyl diphosphate <=> all-trans-Octaprenyl diphosphate + 5 Diphosphate (R09248, EC 2.5.1.90). Catalysed by octaprenyl-diphosphate synthase: Cfast33896_18350.
- S-Farnesyl protein <=> Protein C-terminal S-farnesyl-L-cysteine. S-Farnesyl protein + H2O <=> Protein C-terminal S-farnesyl-L-cysteine + Peptide (R09845, EC 3.4.24.84). Catalysed by STE24 endopeptidase: Cfast33896_10090.
- Acyl-carrier protein + Malonyl-CoA <=> Malonyl-[acyl-carrier protein]. Malonyl-CoA + Acyl-carrier protein <=> CoA + Malonyl-[acyl-carrier protein] (R01626, EC 2.3.1.39). Catalysed by [acyl-carrier-protein] S-malonyltransferase: fabD (Cfast33896_22990).
- Acetyl-CoA <=> Malonyl-CoA. ATP + Acetyl-CoA + HCO3- <=> ADP + Orthophosphate + Malonyl-CoA (R00742, EC 6.4.1.2). Catalysed by acetyl-CoA carboxylase, biotin carboxylase subunit: accC_1 (Cfast33896_06510), accC_2 (Cfast33896_26550).
- Acetaldehyde <=> Acetate. Acetaldehyde + NAD+ + H2O <=> Acetate + NADH + H+ (R00710, EC 1.2.1.3). Catalysed by aldehyde dehydrogenase (NAD+): Cfast33896_26130.
- Acetate <=> Acetyl-CoA. ATP + Acetate + CoA <=> AMP + Diphosphate + Acetyl-CoA (R00235, EC 6.2.1.1). Catalysed by acetyl-CoA synthetase: Cfast33896_13710.
- cis-beta-D-Glucosyl-2-hydroxycinnamate <=> cis-2-Hydroxycinnamate. cis-beta-D-Glucosyl-2-hydroxycinnamate + H2O <=> cis-2-Hydroxycinnamate + D-Glucose (R04998, EC 3.2.1.21). Catalysed by beta-glucosidase: Cfast33896_01480, Cfast33896_06860, Cfast33896_11420, Cfast33896_13100, Cfast33896_13310, Cfast33896_13460, Cfast33896_17780, Cfast33896_22440, Cfast33896_24240.
- Malonyl-CoA <=> Dodecanoyl-[acyl-carrier protein]. Malonyl-CoA + Acetyl-CoA <=> Dodecanoyl-[acyl-carrier protein] (R11671). Catalysed by 3-oxoacyl-[acyl-carrier protein] reductase: fabG (Cfast33896_02210); enoyl-[acyl-carrier protein] reductase I: Cfast33896_12520; [acyl-carrier-protein] S-malonyltransferase: fabD.
- L-Aspartate <=> Oxaloacetate. L-Aspartate + 2-Oxoglutarate <=> Oxaloacetate + L-Glutamate (R00355, EC 2.6.1.1). Catalysed by aspartate aminotransferase: Cfast33896_04080, Cfast33896_22310.
- Oxaloacetate <=> Phosphoenolpyruvate. ATP + Oxaloacetate <=> ADP + Phosphoenolpyruvate + CO2 (R00341, EC 4.1.1.49). Catalysed by phosphoenolpyruvate carboxykinase (ATP): pckA_1 (Cfast33896_18510), pckA_2 (Cfast33896_24690).
- Pyruvate <=> Phosphoenolpyruvate. ATP + Pyruvate <=> ADP + Phosphoenolpyruvate (R00200, EC 2.7.1.40). Catalysed by pyruvate kinase: pyk (Cfast33896_17030).
- Pyruvate <=> Acetyl-CoA. 2 Reduced ferredoxin + Acetyl-CoA + CO2 + 2 H+ <=> 2 Oxidized ferredoxin + Pyruvate + CoA (R01196, EC 1.2.7.1, 1.2.7.11). Catalysed by 2-oxoglutarate/2-oxoacid ferredoxin oxidoreductase subunit alpha: Cfast33896_07200, Cfast33896_17140; 2-oxoglutarate/2-oxoacid ferredoxin oxidoreductase subunit beta: Cfast33896_07210, Cfast33896_17150; pyruvate-ferredoxin/flavodoxin oxidoreductase: nifJ (Cfast33896_23380).
- L-Tyrosine <=> 3-(4-Hydroxyphenyl)pyruvate. L-Tyrosine + 2-Oxoglutarate <=> 3-(4-Hydroxyphenyl)pyruvate + L-Glutamate (R00734, EC 2.6.1.1, 2.6.1.9). Catalysed by aspartate aminotransferase: Cfast33896_04080, Cfast33896_22310; histidinol-phosphate aminotransferase: hisC.
- Dimethylallyl diphosphate <=> tRNA containing 6-isopentenyladenosine. Dimethylallyl diphosphate + tRNA adenine <=> Diphosphate + tRNA containing 6-isopentenyladenosine (R01122, EC 2.5.1.75). Catalysed by tRNA dimethylallyltransferase: miaA_1 (Cfast33896_01360), miaA_2 (Cfast33896_03500).
- Dimethylallyl diphosphate <=> 1-Hydroxy-2-methyl-2-butenyl 4-diphosphate. Dimethylallyl diphosphate + 2 Oxidized ferredoxin + H2O <=> 1-Hydroxy-2-methyl-2-butenyl 4-diphosphate + 2 Reduced ferredoxin + 2 H+ (R08210, EC 1.17.7.4). Catalysed by 4-hydroxy-3-methylbut-2-en-1-yl diphosphate reductase: Cfast33896_12990.
- Menaquinone <=> Menaquinol. Menaquinone + H+ + NADH <=> Menaquinol + NAD+ (R02964, EC 1.6.5.2). Catalysed by NAD(P)H dehydrogenase (quinone): Cfast33896_00510.
- Phylloquinol <=> Phylloquinone. Phylloquinone + NADH + H+ <=> Phylloquinol + NAD+ (R03816, EC 1.6.5.2). Catalysed by NAD(P)H dehydrogenase (quinone): Cfast33896_00510.
- 2-Oxoglutarate <=> Succinyl-CoA. 2 Reduced ferredoxin + Succinyl-CoA + CO2 + 2 H+ <=> 2 Oxidized ferredoxin + 2-Oxoglutarate + CoA (R01197, EC 1.2.7.11, 1.2.7.3). Catalysed by 2-oxoglutarate/2-oxoacid ferredoxin oxidoreductase subunit alpha: Cfast33896_07200, Cfast33896_17140; 2-oxoglutarate/2-oxoacid ferredoxin oxidoreductase subunit beta: Cfast33896_07210, Cfast33896_17150; 2-oxoglutarate ferredoxin oxidoreductase subunit delta: Cfast33896_07190; 2-oxoglutarate ferredoxin oxidoreductase subunit gamma: Cfast33896_07220.
- L-Glutamate <=> 2-Oxoglutarate. 2 L-Glutamate + NADP+ <=> L-Glutamine + 2-Oxoglutarate + NADPH + H+ (R00114, EC 1.4.1.13). Catalysed by glutamate synthase (NADPH) large chain: gltB (Cfast33896_05300); glutamate synthase (NADPH) small chain: Cfast33896_05290, Cfast33896_18930, Cfast33896_23350.
- L-Glutamate <=> L-Glutamyl 5-phosphate. ATP + L-Glutamate <=> ADP + L-Glutamyl 5-phosphate (R00239, EC 2.7.2.11). Catalysed by glutamate 5-kinase: proB (Cfast33896_13730).
- N-Acetyl-L-glutamate <=> N-Acetyl-L-glutamate 5-phosphate. ATP + N-Acetyl-L-glutamate <=> ADP + N-Acetyl-L-glutamate 5-phosphate (R02649, EC 2.7.2.8). Catalysed by acetylglutamate kinase: argB (Cfast33896_14190).
- 3-Phospho-D-glycerate <=> 3-Phospho-D-glyceroyl phosphate. ATP + 3-Phospho-D-glycerate <=> ADP + 3-Phospho-D-glyceroyl phosphate (R01512, EC 2.7.2.3). Catalysed by phosphoglycerate kinase: Cfast33896_04530.
- 3-Phospho-D-glycerate <=> 3-Phosphonooxypyruvate. 3-Phospho-D-glycerate + NAD+ <=> 3-Phosphonooxypyruvate + NADH + H+ (R01513, EC 1.1.1.95). Catalysed by D-3-phosphoglycerate dehydrogenase / 2-oxoglutarate reductase: Cfast33896_08040.
- L-Serine <=> Pyruvate. L-Serine <=> Pyruvate + Ammonia (R00220, EC 4.3.1.17, 4.3.1.19). Catalysed by L-serine dehydratase: Cfast33896_04940; threonine dehydratase: ilvA (Cfast33896_23340).
- L-Serine <=> O-Phospho-L-serine. O-Phospho-L-serine + H2O <=> L-Serine + Orthophosphate (R00582, EC 3.1.3.3). Catalysed by phosphoserine phosphatase: serB (Cfast33896_08680).
- O-Phospho-L-serine <=> 3-Phosphonooxypyruvate. O-Phospho-L-serine + 2-Oxoglutarate <=> 3-Phosphonooxypyruvate + L-Glutamate (R04173, EC 2.6.1.52). Catalysed by phosphoserine aminotransferase: serC (Cfast33896_08030).
- L-Cystathionine <=> L-Homocysteine. L-Cystathionine + H2O <=> L-Homocysteine + Ammonia + Pyruvate (R01286, EC 4.4.1.13). Catalysed by cysteine-S-conjugate beta-lyase: Cfast33896_01380, Cfast33896_09560.
- L-Homocysteine <=> L-Methionine. 5-Methyltetrahydrofolate + L-Homocysteine <=> Tetrahydrofolate + L-Methionine (R00946, EC 2.1.1.13). Catalysed by 5-methyltetrahydrofolate--homocysteine methyltransferase: Cfast33896_01210.
- 2-(2'-Methylthio)ethylmalic acid <=> 3-(2'-Methylthio)ethylmalic acid (R08620, EC 4.2.1.170). Catalysed by 3-isopropylmalate/(R)-2-methylmalate dehydratase large subunit: leuC.
- 2-Oxo-5-methylthiopentanoic acid <=> Homomethionine. 2-Oxo-5-methylthiopentanoic acid + L-Amino acid <=> Homomethionine + 2-Oxo acid (R08622, EC 2.6.1.-). Catalysed by branched-chain amino acid aminotransferase: Cfast33896_23810.
- D-Glycerate <=> 2-Phospho-D-glycerate. D-Glycerate + ATP <=> 2-Phospho-D-glycerate + ADP (R08572, EC 2.7.1.165). Catalysed by glycerate 2-kinase: Cfast33896_12460.
- 2-Phospho-D-glycerate <=> Phosphoenolpyruvate. 2-Phospho-D-glycerate <=> Phosphoenolpyruvate + H2O (R00658, EC 4.2.1.11). Catalysed by enolase 1/2/3: eno (Cfast33896_19380).
- 2-Phospho-D-glycerate <=> 3-Phospho-D-glycerate (R01518, EC 5.4.2.11, 5.4.2.12). Catalysed by 2,3-bisphosphoglycerate-dependent phosphoglycerate mutase: gpmA_1 (Cfast33896_03520), gpmA_2 (Cfast33896_18300); 2,3-bisphosphoglycerate-independent phosphoglycerate mutase: gpmI (Cfast33896_15910); 2,3-bisphosphoglycerate-independent phosphoglycerate mutase: Cfast33896_13050.
- Ammonia <=> L-Glutamine. L-Glutamine + H2O <=> L-Glutamate + Ammonia (R00256, EC 3.5.1.2, 6.3.5.5). Catalysed by glutaminase: glsA (Cfast33896_20770); carbamoyl-phosphate synthase large subunit: carB_1, carB_2; carbamoyl-phosphate synthase small subunit: carA.
- L-Proline <=> (S)-1-Pyrroline-5-carboxylate. L-Proline + NAD+ <=> (S)-1-Pyrroline-5-carboxylate + NADH + H+ (R01248, EC 1.5.1.2). Catalysed by pyrroline-5-carboxylate reductase: proC (Cfast33896_14150).
- L-Proline <=> (S)-1-Pyrroline-5-carboxylate. L-Proline + NADP+ <=> (S)-1-Pyrroline-5-carboxylate + NADPH + H+ (R01251, EC 1.5.1.2). Catalysed by pyrroline-5-carboxylate reductase: proC.
- Links D-Glyceraldehyde and D-Glycerate. D-Glyceraldehyde + NAD+ + H2O <=> D-Glycerate + NADH + H+ (R01752, EC 1.2.1.3). Catalysed by aldehyde dehydrogenase (NAD+): Cfast33896_26130.
- CDP-diacylglycerol <=> Phosphatidylserine. CDP-diacylglycerol + L-Serine <=> CMP + Phosphatidylserine (R01800, EC 2.7.8.8). Catalysed by CDP-diacylglycerol---serine O-phosphatidyltransferase: pssA (Cfast33896_09370).
- Phosphatidylserine <=> Phosphatidylethanolamine. Phosphatidylserine <=> Phosphatidylethanolamine + CO2 (R02055, EC 4.1.1.65). Catalysed by phosphatidylserine decarboxylase: Cfast33896_09360.
- Phosphatidate <=> CDP-diacylglycerol. CTP + Phosphatidate <=> Diphosphate + CDP-diacylglycerol (R01799, EC 2.7.7.41). Catalysed by phosphatidate cytidylyltransferase: Cfast33896_22930.
- Phosphatidate <=> 1-Acyl-sn-glycerol 3-phosphate. Phosphatidate + CoA <=> 1-Acyl-sn-glycerol 3-phosphate + Acyl-CoA (R02241, EC 2.3.1.51). Catalysed by 1-acyl-sn-glycerol-3-phosphate acyltransferase: Cfast33896_26270.
- L-Glutamate 5-semialdehyde <=> L-Glutamyl 5-phosphate. L-Glutamate 5-semialdehyde + Orthophosphate + NADP+ <=> L-Glutamyl 5-phosphate + NADPH + H+ (R03313, EC 1.2.1.41). Catalysed by glutamate-5-semialdehyde dehydrogenase: Cfast33896_23120.
- N-Acetyl-L-glutamate 5-semialdehyde <=> N-Acetyl-L-glutamate 5-phosphate. N-Acetyl-L-glutamate 5-semialdehyde + Orthophosphate + NADP+ <=> N-Acetyl-L-glutamate 5-phosphate + NADPH + H+ (R03443, EC 1.2.1.38). Catalysed by N-acetyl-gamma-glutamyl-phosphate reductase: argC (Cfast33896_19480).
- sn-Glycerol 3-phosphate <=> Glycerone phosphate. sn-Glycerol 3-phosphate + NAD+ <=> Glycerone phosphate + NADH + H+ (R00842, EC 1.1.1.94). Catalysed by glycerol-3-phosphate dehydrogenase (NAD(P)+): Cfast33896_21120.
- sn-Glycerol 3-phosphate <=> Glycerone phosphate. sn-Glycerol 3-phosphate + NADP+ <=> Glycerone phosphate + NADPH + H+ (R00844, EC 1.1.1.94). Catalysed by glycerol-3-phosphate dehydrogenase (NAD(P)+): Cfast33896_21120.
- D-Ribulose 5-phosphate <=> D-Xylulose 5-phosphate (R01529, EC 5.1.3.1). Catalysed by ribulose-phosphate 3-epimerase: rpe (Cfast33896_03140).
- 2-Polyprenyl-6-methoxy-1,4-benzoquinone <=> 2-Polyprenyl-3-methyl-6-methoxy-1,4-benzoquinone. 2-Polyprenyl-6-methoxy-1,4-benzoquinone + S-Adenosyl-L-methionine <=> 2-Polyprenyl-3-methyl-6-methoxy-1,4-benzoquinone + S-Adenosyl-L-homocysteine (R08774). Catalysed by demethylmenaquinone methyltransferase / 2-methoxy-6-polyprenyl-1,4-benzoquinol methylase: ubiE.
- D-Fructose 6-phosphate <=> D-Fructose 1,6-bisphosphate. ATP + D-Fructose 6-phosphate <=> ADP + D-Fructose 1,6-bisphosphate (R00756, EC 2.7.1.11). Catalysed by 6-phosphofructokinase 1: pfkA (Cfast33896_13000).
- D-Fructose 1,6-bisphosphate <=> Glycerone phosphate + D-Glyceraldehyde 3-phosphate (R01068, EC 4.1.2.13). Catalysed by fructose-bisphosphate aldolase, class II: Cfast33896_20570.
- D-Glyceraldehyde 3-phosphate <=> Glycerone phosphate (R01015, EC 5.3.1.1). Catalysed by triosephosphate isomerase (TIM): tpiA (Cfast33896_26240).
- D-Glyceraldehyde 3-phosphate <=> 3-Phospho-D-glyceroyl phosphate. D-Glyceraldehyde 3-phosphate + Orthophosphate + NAD+ <=> 3-Phospho-D-glyceroyl phosphate + NADH + H+ (R01061, EC 1.2.1.12). Catalysed by glyceraldehyde 3-phosphate dehydrogenase (phosphorylating): gap (Cfast33896_19760).
- D-Glyceraldehyde 3-phosphate + D-Fructose 6-phosphate <=> D-Erythrose 4-phosphate + D-Xylulose 5-phosphate. D-Fructose 6-phosphate + D-Glyceraldehyde 3-phosphate <=> D-Erythrose 4-phosphate + D-Xylulose 5-phosphate (R01067, EC 2.2.1.1). Catalysed by transketolase: Cfast33896_11850.
- D-Glyceraldehyde 3-phosphate + Sedoheptulose 7-phosphate <=> D-Xylulose 5-phosphate + D-Ribose 5-phosphate. Sedoheptulose 7-phosphate + D-Glyceraldehyde 3-phosphate <=> D-Ribose 5-phosphate + D-Xylulose 5-phosphate (R01641, EC 2.2.1.1). Catalysed by transketolase: Cfast33896_11850.
- D-Ribose 5-phosphate <=> 5-Phospho-alpha-D-ribose 1-diphosphate. ATP + D-Ribose 5-phosphate <=> AMP + 5-Phospho-alpha-D-ribose 1-diphosphate (R01049, EC 2.7.6.1). Catalysed by ribose-phosphate pyrophosphokinase: Cfast33896_24990.
- D-Ribose 5-phosphate <=> D-Ribulose 5-phosphate (R01056, EC 5.3.1.6). Catalysed by ribose 5-phosphate isomerase B: rpiB (Cfast33896_23940).
- D-Fructose 6-phosphate <=> D-Fructose 1,6-bisphosphate. D-Fructose 1,6-bisphosphate + H2O <=> D-Fructose 6-phosphate + Orthophosphate (R00762, EC 3.1.3.11). Catalysed by fructose-1,6-bisphosphatase III: Cfast33896_12280.
- D-Fructose 6-phosphate <=> D-Fructose 1,6-bisphosphate. Diphosphate + D-Fructose 6-phosphate <=> Orthophosphate + D-Fructose 1,6-bisphosphate (R00764, EC 2.7.1.90). Catalysed by diphosphate-dependent phosphofructokinase: Cfast33896_24290.
- Indole <=> L-Tryptophan. L-Serine + Indole <=> L-Tryptophan + H2O (R00674, EC 4.2.1.20). Catalysed by tryptophan synthase alpha chain: trpA; tryptophan synthase beta chain: trpB; tryptophan synthase beta chain: Cfast33896_02630.
- meso-2,6-Diaminoheptanedioate <=> L-2-Amino-6-oxoheptanedioate. meso-2,6-Diaminoheptanedioate + NADP+ + H2O <=> L-2-Amino-6-oxoheptanedioate + Ammonia + NADPH + H+ (R02755, EC 1.4.1.16). Catalysed by diaminopimelate dehydrogenase: Cfast33896_01140.
- L-Arginine <=> Urea + L-Ornithine. L-Arginine + H2O <=> L-Ornithine + Urea (R00551, EC 3.5.3.1). Catalysed by arginase: Cfast33896_02710.
- L-Arginine <=> Agmatine. L-Arginine <=> Agmatine + CO2 (R00566, EC 4.1.1.19). Catalysed by arginine decarboxylase: speA (Cfast33896_20580).
- Agmatine <=> N1-[(S)-3-amino-3-carboxypropyl]agmatine. N1-[(S)-3-amino-3-carboxypropyl]agmatine + NADP+ + H2O <=> Agmatine + L-Aspartate 4-semialdehyde + NADPH + H+ (R13291, EC 1.5.1.55). Catalysed by carboxyaminopropylagmatine dehydrogenase: Cfast33896_25340.
- Isocitrate <=> Oxalosuccinate. Isocitrate + NADP+ <=> Oxalosuccinate + NADPH + H+ (R01899, EC 1.1.1.42). Catalysed by isocitrate dehydrogenase: icd (Cfast33896_01900).
- Oxalosuccinate <=> 2-Oxoglutarate. Oxalosuccinate <=> 2-Oxoglutarate + CO2 (R00268, EC 1.1.1.42). Catalysed by isocitrate dehydrogenase: icd.
- (S)-Malate <=> Fumarate. (S)-Malate <=> Fumarate + H2O (R01082, EC 4.2.1.2). Catalysed by fumarate hydratase, class I: Cfast33896_20970.
- D-Glucose 1-phosphate <=> alpha-D-Glucose 6-phosphate (R00959, EC 5.4.2.2). Catalysed by phosphoglucomutase: Cfast33896_04910.
- alpha-D-Glucose 6-phosphate <=> beta-D-Glucose 6-phosphate (R02739, EC 5.3.1.9). Catalysed by glucose-6-phosphate isomerase: Cfast33896_21180.
- beta-D-Glucose 6-phosphate <=> D-Glucono-1,5-lactone 6-phosphate. beta-D-Glucose 6-phosphate + NADP+ <=> D-Glucono-1,5-lactone 6-phosphate + NADPH + H+ (R02736, EC 1.1.1.363, 1.1.1.49). Catalysed by glucose-6-phosphate 1-dehydrogenase: zwf (Cfast33896_01290).
- D-Glucono-1,5-lactone 6-phosphate <=> 6-Phospho-D-gluconate. D-Glucono-1,5-lactone 6-phosphate + H2O <=> 6-Phospho-D-gluconate (R02035, EC 3.1.1.31). Catalysed by 6-phosphogluconolactonase: pgl (Cfast33896_01300).
- 6-Phospho-D-gluconate <=> D-Ribulose 5-phosphate. 6-Phospho-D-gluconate + NADP+ <=> D-Ribulose 5-phosphate + CO2 + NADPH + H+ (R01528, EC 1.1.1.44). Catalysed by 6-phosphogluconate dehydrogenase: gnd (Cfast33896_01280).
- 6-Phospho-D-gluconate <=> D-Ribulose 5-phosphate. 6-Phospho-D-gluconate + NAD+ <=> D-Ribulose 5-phosphate + CO2 + NADH + H+ (R10221, EC 1.1.1.343). Catalysed by 6-phosphogluconate dehydrogenase: gnd.
- beta-D-Glucose 6-phosphate <=> D-Glucono-1,5-lactone 6-phosphate. beta-D-Glucose 6-phosphate + NAD+ <=> D-Glucono-1,5-lactone 6-phosphate + NADH + H+ (R10907, EC 1.1.1.363). Catalysed by glucose-6-phosphate 1-dehydrogenase: zwf.
- alpha-D-Glucose 6-phosphate <=> beta-D-Fructose 6-phosphate (R02740, EC 5.3.1.9). Catalysed by glucose-6-phosphate isomerase: Cfast33896_21180.
- alpha-D-Glucose 6-phosphate <=> D-Fructose 6-phosphate (R13199, EC 5.3.1.9). Catalysed by glucose-6-phosphate isomerase: Cfast33896_21180.
- D-Glucose 1-phosphate <=> D-Glucose 6-phosphate (R08639, EC 5.4.2.2). Catalysed by phosphoglucomutase: Cfast33896_04910.
- D-Glucose 6-phosphate <=> D-Glucose. ATP + D-Glucose <=> ADP + D-Glucose 6-phosphate (R00299, EC 2.7.1.2). Catalysed by glucokinase: Cfast33896_08460, Cfast33896_12530.
- D-Glucose 6-phosphate <=> D-Fructose 6-phosphate (R00771, EC 5.3.1.9). Catalysed by glucose-6-phosphate isomerase: Cfast33896_21180.
- D-Glucose 6-phosphate <=> 1D-myo-Inositol 3-phosphate (R07324, EC 5.5.1.4). Catalysed by myo-inositol-1-phosphate synthase: Cfast33896_04440.
- 1D-myo-Inositol 3-phosphate <=> myo-Inositol. 1D-myo-Inositol 3-phosphate + H2O <=> myo-Inositol + Orthophosphate (R01187, EC 3.1.3.25). Catalysed by myo-inositol-1(or 4)-monophosphatase: Cfast33896_14670.
- Starch <=> D-Glucose 1-phosphate. Starch + Orthophosphate <=> Amylose + D-Glucose 1-phosphate (R02111, EC 2.4.1.1). Catalysed by glycogen phosphorylase: Cfast33896_06940; 4-alpha-glucanotransferase: Cfast33896_00050; pullulanase: pulA (Cfast33896_11090).
- Starch <=> Maltose + Dextrin. Starch <=> Dextrin + Maltose (R02112, EC 3.2.1.1). Catalysed by alpha-amylase: Cfast33896_13750.
- Maltodextrin <=> Maltose. Maltodextrin + H2O <=> Maltose (R11262, EC 3.2.1.1). Catalysed by alpha-amylase: Cfast33896_13750.
- alpha,alpha-Trehalose <=> D-Glucose. alpha,alpha-Trehalose + H2O <=> 2 D-Glucose (R00010, EC 3.2.1.28). Catalysed by alpha,alpha-trehalase: Cfast33896_09910.
- L-Homoserine <=> O-Succinyl-L-homoserine. Succinyl-CoA + L-Homoserine <=> CoA + O-Succinyl-L-homoserine (R01777, EC 2.3.1.46). Catalysed by homoserine O-succinyltransferase/O-acetyltransferase: metA (Cfast33896_25030).
- Succinate <=> Fumarate. Quinone + Succinate <=> Hydroquinone + Fumarate (R02164, EC 1.3.5.1). Catalysed by succinate dehydrogenase flavoprotein subunit: Cfast33896_18550; succinate dehydrogenase iron-sulfur subunit: Cfast33896_18560; succinate dehydrogenase cytochrome b subunit: Cfast33896_18540.
- L-Threonine <=> 2-Oxobutanoate. L-Threonine <=> 2-Oxobutanoate + Ammonia (R00996, EC 4.3.1.19). Catalysed by threonine dehydratase: ilvA.
- Penicillin <=> Penicilloic acid. Penicillin + H2O <=> Penicilloic acid (R06363, EC 3.5.2.6). Catalysed by beta-lactamase class A: Cfast33896_21760.
- Aminofructose 6-phosphate <=> Iminoerythrose 4-phosphate. Aminofructose 6-phosphate + D-Ribose 5-phosphate <=> Iminoerythrose 4-phosphate + Sedoheptulose 7-phosphate (R06590, EC 2.2.1.1). Catalysed by transketolase: Cfast33896_11850.
- AMP <=> ADP. ATP + AMP <=> 2 ADP (R00127, EC 2.7.4.3). Catalysed by adenylate kinase: Cfast33896_13400.
- IMP <=> 1-(5'-Phosphoribosyl)-5-formamido-4-imidazolecarboxamide. IMP + H2O <=> 1-(5'-Phosphoribosyl)-5-formamido-4-imidazolecarboxamide (R01127, EC 3.5.4.10). Catalysed by phosphoribosylaminoimidazolecarboxamide formyltransferase / IMP cyclohydrolase: purH (Cfast33896_25070).
- IMP <=> Xanthosine 5'-phosphate. IMP + NAD+ + H2O <=> Xanthosine 5'-phosphate + NADH + H+ (R01130, EC 1.1.1.205). Catalysed by IMP dehydrogenase: guaB (Cfast33896_06650).
- Xanthosine 5'-phosphate <=> Xanthine. Xanthosine 5'-phosphate + Diphosphate <=> Xanthine + 5-Phospho-alpha-D-ribose 1-diphosphate (R02142, EC 2.4.2.22, 2.4.2.8). Catalysed by hypoxanthine phosphoribosyltransferase: hpt (Cfast33896_13410); xanthine phosphoribosyltransferase: xpt (Cfast33896_00400).
- Xanthosine 5'-phosphate <=> Xanthosine. Xanthosine 5'-phosphate + H2O <=> Xanthosine + Orthophosphate (R02719, EC 3.1.3.5). Catalysed by 5'-nucleotidase: Cfast33896_15930; 5'/3'-nucleotidase: surE (Cfast33896_19540).
- Xanthosine <=> Xanthine. Xanthosine + Orthophosphate <=> Xanthine + alpha-D-Ribose 1-phosphate (R02297, EC 2.4.2.1). Catalysed by purine-nucleoside phosphorylase: Cfast33896_08370.
- L-Asparagine <=> L-Aspartate. ATP + L-Aspartate + Ammonia <=> AMP + Diphosphate + L-Asparagine (R00483, EC 6.3.1.1). Catalysed by aspartate--ammonia ligase: asnA (Cfast33896_24870).
- L-Asparagine <=> L-Aspartate. L-Asparagine + H2O <=> L-Aspartate + Ammonia (R00485, EC 3.5.1.1). Catalysed by L-asparaginase: Cfast33896_22040.
- Sulfate <=> Adenylyl sulfate. ATP + Sulfate <=> Diphosphate + Adenylyl sulfate (R00529, EC 2.7.7.4). Catalysed by sulfate adenylyltransferase subunit 1: Cfast33896_00540; sulfate adenylyltransferase subunit 2: cysD (Cfast33896_00550).
- L-Asparagine <=> L-Aspartate. ATP + L-Aspartate + L-Glutamine + H2O <=> AMP + Diphosphate + L-Asparagine + L-Glutamate (R00578, EC 6.3.5.4). Catalysed by asparagine synthase (glutamine-hydrolysing): asnB_1 (Cfast33896_05280), asnB_2 (Cfast33896_12640).
- N-Acetylornithine <=> L-Ornithine. N-Acetylornithine + H2O <=> Acetate + L-Ornithine (R00669, EC 3.5.1.16). Catalysed by acetylornithine deacetylase: Cfast33896_14220.
- Ethanol <=> Acetaldehyde. Ethanol + NAD+ <=> Acetaldehyde + NADH + H+ (R00754, EC 1.1.1.1). Catalysed by alcohol dehydrogenase: Cfast33896_07840.
- 5-Phosphoribosylamine <=> 5-Phospho-alpha-D-ribose 1-diphosphate. 5-Phosphoribosylamine + Diphosphate + L-Glutamate <=> L-Glutamine + 5-Phospho-alpha-D-ribose 1-diphosphate + H2O (R01072, EC 2.4.2.14). Catalysed by amidophosphoribosyltransferase: Cfast33896_02510, Cfast33896_25650.
- L-Leucine <=> 4-Methyl-2-oxopentanoate. L-Leucine + 2-Oxoglutarate <=> 4-Methyl-2-oxopentanoate + L-Glutamate (R01090, EC 2.6.1.42). Catalysed by branched-chain amino acid aminotransferase: Cfast33896_23810.
- alpha-D-Glucose <=> beta-D-Glucose (R01602, EC 5.1.3.3). Catalysed by aldose 1-epimerase: Cfast33896_11930, Cfast33896_15400, Cfast33896_16410.
- beta-D-Glucose <=> beta-D-Glucose 6-phosphate. ATP + beta-D-Glucose <=> ADP + beta-D-Glucose 6-phosphate (R01600, EC 2.7.1.2). Catalysed by glucokinase: Cfast33896_08460, Cfast33896_12530.
- alpha-D-Glucose <=> alpha-D-Glucose 6-phosphate. ATP + alpha-D-Glucose <=> ADP + alpha-D-Glucose 6-phosphate (R01786, EC 2.7.1.2). Catalysed by glucokinase: Cfast33896_08460, Cfast33896_12530.
- N-Acetylornithine <=> N-Acetyl-L-glutamate 5-semialdehyde. N-Acetylornithine + 2-Oxoglutarate <=> N-Acetyl-L-glutamate 5-semialdehyde + L-Glutamate (R02283, EC 2.6.1.11). Catalysed by acetylornithine/N-succinyldiaminopimelate aminotransferase: Cfast33896_19470.
- Prunasin <=> Mandelonitrile. Prunasin + H2O <=> Mandelonitrile + D-Glucose (R02558, EC 3.2.1.21). Catalysed by beta-glucosidase: Cfast33896_01480, Cfast33896_06860, Cfast33896_11420, Cfast33896_13100, Cfast33896_13310, Cfast33896_13460, Cfast33896_17780, Cfast33896_22440, Cfast33896_24240.
- Prunasin <=> Amygdalin. Prunasin + D-Glucose <=> Amygdalin + H2O (R02985, EC 3.2.1.21). Catalysed by beta-glucosidase: Cfast33896_01480, Cfast33896_06860, Cfast33896_11420, Cfast33896_13100, Cfast33896_13310, Cfast33896_13460, Cfast33896_17780, Cfast33896_22440, Cfast33896_24240.
- 5-Phosphoribosylamine <=> 5'-Phosphoribosylglycinamide. ATP + 5-Phosphoribosylamine + Glycine <=> ADP + Orthophosphate + 5'-Phosphoribosylglycinamide (R04144, EC 6.3.4.13). Catalysed by phosphoribosylamine---glycine ligase: purD (Cfast33896_17500).
- 5'-Phosphoribosylglycinamide <=> 5'-Phosphoribosyl-N-formylglycinamide. 10-Formyltetrahydrofolate + 5'-Phosphoribosylglycinamide <=> Tetrahydrofolate + 5'-Phosphoribosyl-N-formylglycinamide (R04325, EC 2.1.2.2). Catalysed by phosphoribosylglycinamide formyltransferase 1: purN (Cfast33896_16860).
- 5'-Phosphoribosyl-N-formylglycinamide <=> 2-(Formamido)-N1-(5'-phosphoribosyl)acetamidine. ATP + 5'-Phosphoribosyl-N-formylglycinamide + L-Glutamine + H2O <=> ADP + Orthophosphate + 2-(Formamido)-N1-(5'-phosphoribosyl)acetamidine + L-Glutamate (R04463, EC 6.3.5.3). Catalysed by phosphoribosylformylglycinamidine synthase: purL (Cfast33896_02520).
- 2-(Formamido)-N1-(5'-phosphoribosyl)acetamidine <=> Aminoimidazole ribotide. ATP + 2-(Formamido)-N1-(5'-phosphoribosyl)acetamidine <=> ADP + Orthophosphate + Aminoimidazole ribotide (R04208, EC 6.3.3.1). Catalysed by phosphoribosylformylglycinamidine cyclo-ligase: Cfast33896_24820.
- 5-Carboxyamino-1-(5-phospho-D-ribosyl)imidazole <=> 1-(5-Phospho-D-ribosyl)-5-amino-4-imidazolecarboxylate (R07405, EC 5.4.99.18). Catalysed by 5-(carboxyamino)imidazole ribonucleotide mutase: purE (Cfast33896_16170).
- 1-(5-Phospho-D-ribosyl)-5-amino-4-imidazolecarboxylate <=> 1-(5'-Phosphoribosyl)-5-amino-4-(N-succinocarboxamide)-imidazole. ATP + 1-(5-Phospho-D-ribosyl)-5-amino-4-imidazolecarboxylate + L-Aspartate <=> ADP + Orthophosphate + 1-(5'-Phosphoribosyl)-5-amino-4-(N-succinocarboxamide)-imidazole (R04591, EC 6.3.2.6). Catalysed by phosphoribosylaminoimidazole-succinocarboxamide synthase: Cfast33896_11550.
- 1-(5'-Phosphoribosyl)-5-amino-4-(N-succinocarboxamide)-imidazole <=> 1-(5'-Phosphoribosyl)-5-amino-4-imidazolecarboxamide. 1-(5'-Phosphoribosyl)-5-amino-4-(N-succinocarboxamide)-imidazole <=> Fumarate + 1-(5'-Phosphoribosyl)-5-amino-4-imidazolecarboxamide (R04559, EC 4.3.2.2). Catalysed by adenylosuccinate lyase: purB (Cfast33896_20390).
- 1-(5'-Phosphoribosyl)-5-amino-4-imidazolecarboxamide <=> 1-(5'-Phosphoribosyl)-5-formamido-4-imidazolecarboxamide. 10-Formyltetrahydrofolate + 1-(5'-Phosphoribosyl)-5-amino-4-imidazolecarboxamide <=> Tetrahydrofolate + 1-(5'-Phosphoribosyl)-5-formamido-4-imidazolecarboxamide (R04560, EC 2.1.2.3). Catalysed by phosphoribosylaminoimidazolecarboxamide formyltransferase / IMP cyclohydrolase: purH.
- 5'-Phosphoribosylglycinamide <=> 5'-Phosphoribosyl-N-formylglycinamide. Formate + ATP + 5'-Phosphoribosylglycinamide <=> ADP + Orthophosphate + 5'-Phosphoribosyl-N-formylglycinamide (R06974, EC 6.3.1.21). Catalysed by phosphoribosylglycinamide formyltransferase 2: purT (Cfast33896_19700).
- 2-Octaprenyl-6-methoxy-1,4-benzoquinone <=> 2-Octaprenyl-3-methyl-6-methoxy-1,4-benzoquinone. 2-Octaprenyl-6-methoxy-1,4-benzoquinone + S-Adenosyl-L-methionine <=> 2-Octaprenyl-3-methyl-6-methoxy-1,4-benzoquinone + S-Adenosyl-L-homocysteine (R04990). Catalysed by demethylmenaquinone methyltransferase / 2-methoxy-6-polyprenyl-1,4-benzoquinol methylase: ubiE.
- D-Fructose <=> D-Fructose 6-phosphate. ATP + D-Fructose <=> ADP + D-Fructose 6-phosphate (R00760, EC 2.7.1.4). Catalysed by fructokinase: Cfast33896_17230, Cfast33896_20920.
- Sucrose <=> D-Fructose. Sucrose + H2O <=> D-Fructose + D-Glucose (R00801, EC 3.2.1.20). Catalysed by alpha-glucosidase: Cfast33896_20100, Cfast33896_23140.
- UDP-glucose <=> alpha,alpha'-Trehalose 6-phosphate. UDP-glucose + alpha-D-Glucose 6-phosphate <=> UDP + alpha,alpha'-Trehalose 6-phosphate (R02737, EC 2.4.1.15). Catalysed by trehalose 6-phosphate synthase/phosphatase: Cfast33896_09900.
- alpha,alpha'-Trehalose 6-phosphate <=> alpha,alpha-Trehalose. alpha,alpha'-Trehalose 6-phosphate + H2O <=> alpha,alpha-Trehalose + Orthophosphate (R02778, EC 3.1.3.12). Catalysed by trehalose 6-phosphate synthase/phosphatase: Cfast33896_09900.

## Other genes on the map
- ppdK (Cfast33896_01740): pyruvate, phosphate dikinase [K01006; EC 2.7.9.1]
- Cfast33896_02840: carbon-nitrogen hydrolase [K12251; EC 3.5.1.53]

The pathway described above: Biosynthesis of secondary metabolites - Coprobacter fastidiosus
KEGG pathway cfas01110

## Modules complete in this genome
- Lysine biosynthesis, DAP aminotransferase pathway, aspartate => lysine (M00527)
- Valine/isoleucine biosynthesis, pyruvate => valine / 2-oxobutanoate => isoleucine (M00019)
- Cysteine biosynthesis, serine => cysteine (M00021)
- Tryptophan biosynthesis, chorismate => tryptophan (M00023)
- Histidine biosynthesis, PRPP => histidine (M00026)
- Leucine biosynthesis, 2-oxoisovalerate => 2-oxoisocaproate (M00432)
- dTDP-L-Rha biosynthesis, Glc-1P => dTDP-L-Rha (M00793)
